One subsystem of Cola (uditakankananonononono/mega27-02-virtual-cell), a genome-scale metabolic model of an organism or community that the file does not name: 117 reactions and 89 genes.
The model file names no subsystems; reactions are grouped by the subsystem or pathway that their identifiers have in BiGG, VMH, KEGG or MetaCyc, so a group may be only a fragment of its pathway.

1. 1,3-propanediol dehydrogenase
   3-Hydroxypropanal + H+ + Nicotinamide adenine dinucleotide phosphate - reduced ⇌ 1,3-Propanediol + Nicotinamide adenine dinucleotide phosphate  (cytosol)
   Genes: Echvi_1168

2. N-acetylmuramate 6-phosphate hydrolase, EC 4.2.1.126
   N-acetylmuramate 6-phosphate + H2O → N-Acetyl-D-glucosamine 6-phosphate + D-Lactate  (cytosol)
   Genes: Echvi_0758

3. N-acetylglucosamine-6-phosphate deacetylase, EC 3.5.1.25
   N-Acetyl-D-glucosamine 6-phosphate + H2O → Acetate + D-Glucosamine 6-phosphate  (cytosol)
   Genes: Echvi_4311

4. Glucosamine-6-phosphate deaminase, EC 3.5.99.6
   D-Glucosamine 6-phosphate + H2O → D-Fructose 6-phosphate + Ammonium  (cytosol)
   Genes: Echvi_3893 or Echvi_4314

5. D-fructose 6-phosphate phosphatase
   D-Fructose 6-phosphate + H2O → D-Fructose + Phosphate  (cytosol)
   Genes: Echvi_1915 or Echvi_2228

6. Hexokinase (D-fructose:ATP), EC 2.7.1.1, 2.7.1.4
   ATP + D-Fructose → ADP + D-Fructose 6-phosphate + H+  (cytosol)
   Genes: Echvi_0156 or Echvi_2804 or Echvi_3910

7. Mannose-6-phosphate isomerase, EC 5.3.1.8
   D-Mannose 6-phosphate ⇌ D-Fructose 6-phosphate  (cytosol)
   Genes: Echvi_3907 or Echvi_4408

8. Xylose isomerase, EC 5.3.1.5
   D-Glucose ⇌ D-Fructose  (cytosol)
   Genes: Echvi_1876

9. N-Acetylneuraminate lyase, EC 4.1.3.3
   N-Acetylneuraminate → N-Acetyl-D-mannosamine + Pyruvate  (cytosol)
   Genes: Echvi_4343

10. 2-dehydro-3-deoxy-6-phosphogalactonate aldolase, EC 4.1.2.21, 4.1.2.55
   2-Dehydro-3-deoxy-D-galactonate 6-phosphate ⇌ Glyceraldehyde 3-phosphate + Pyruvate  (cytosol)

11. Tagatose-bisphosphate aldolase, EC 4.1.2.40
   D-Tagatose 1,6-biphosphate ⇌ Dihydroxyacetone phosphate + Glyceraldehyde 3-phosphate  (cytosol)
   Genes: Echvi_0155

12. Alkaline phosphatase, EC 3.1.3.1, 3.1.3.2
   Dihydroxyacetone phosphate + H2O → Dihydroxyacetone + Phosphate  (cytosol)
   Genes: Echvi_2228 or Echvi_2630

13. Dihydroxyacetone phosphotransferase, EC 2.7.1.121
   Dihydroxyacetone + Phosphoenolpyruvate → Dihydroxyacetone phosphate + Pyruvate  (cytosol)

14. L-fuculose 1-phosphate aldolase, EC 4.1.2.17
   L-Fuculose 1-phosphate ⇌ Dihydroxyacetone phosphate + L-Lactaldehyde  (cytosol)

15. Glycerol-3-phosphate dehydrogenase (NADP), EC 1.1.1.94
   Glycerol 3-phosphate + Nicotinamide adenine dinucleotide phosphate ⇌ Dihydroxyacetone phosphate + H+ + Nicotinamide adenine dinucleotide phosphate - reduced  (cytosol)
   Genes: Echvi_0322

16. Rhamnulose-1-phosphate aldolase, EC 4.1.2.19
   L-Rhamnulose 1-phosphate ⇌ Dihydroxyacetone phosphate + L-Lactaldehyde  (cytosol)

17. Lactaldehyde dehydrogenase, EC 1.2.1.22
   H2O + L-Lactaldehyde + Nicotinamide adenine dinucleotide → 2 H+ + L-Lactate + Nicotinamide adenine dinucleotide - reduced  (cytosol)
   Genes: Echvi_0481 or Echvi_0535 or Echvi_1497

18. Lacaldehyde reductase (S-propane-1,2-diol forming), EC 1.1.1.77
   H+ + L-Lactaldehyde + Nicotinamide adenine dinucleotide - reduced ⇌ (S)-Propane-1,2-diol + Nicotinamide adenine dinucleotide  (cytosol)
   Genes: Echvi_0924 or Echvi_1497

19. Alcohol dehydrogenase (methanol), EC 1.1.1.244
   Methanol + Nicotinamide adenine dinucleotide ⇌ Formaldehyde + H+ + Nicotinamide adenine dinucleotide - reduced  (cytosol)
   Genes: Echvi_0924

20. Alcohol dehydrogenase (glycerol), EC 1.1.1.21, 1.1.1.72
   D-Glyceraldehyde + H+ + Nicotinamide adenine dinucleotide - reduced ⇌ Glycerol + Nicotinamide adenine dinucleotide  (cytosol)
   Genes: Echvi_0481 or Echvi_3219 or Echvi_4558

21. Glycerol kinase, EC 2.7.1.30
   ATP + Glycerol → ADP + Glycerol 3-phosphate + H+  (cytosol)
   Genes: Echvi_1279 or Echvi_1770

22. Alcohol dehydrogenase (butanol), EC 1.1.1.-
   Butanol + Nicotinamide adenine dinucleotide ⇌ Butanal + H+ + Nicotinamide adenine dinucleotide - reduced  (cytosol)
   Genes: Echvi_0924

23. Aldehyde dehydrogenase (butanal, NAD)
   Butanal + H2O + Nicotinamide adenine dinucleotide → Butyrate (n-C4:0) + 2 H+ + Nicotinamide adenine dinucleotide - reduced  (cytosol)
   Genes: Echvi_1497

24. Acetyl-CoA:butyrate-CoA transferase, EC 2.8.3.8
   Acetyl-CoA + Butyrate (n-C4:0) → Acetate + Butanoyl-CoA  (cytosol)
   Genes: Echvi_3271

25. Aldehyde dehydrogenase (phenylacetaldehyde, NAD), EC 1.2.1.39, 1.2.1.5
   H2O + Nicotinamide adenine dinucleotide + Phenylacetaldehyde ⇌ 2 H+ + Nicotinamide adenine dinucleotide - reduced + Phenylacetic acid  (cytosol)
   Genes: Echvi_0481 or Echvi_0535 or Echvi_1497

26. Aldehyde dehydrogenase (propanal, NADP)
   H2O + Nicotinamide adenine dinucleotide phosphate + Propanal → 2 H+ + Nicotinamide adenine dinucleotide phosphate - reduced + Propionate (n-C3:0)  (cytosol)
   Genes: Echvi_0481 or Echvi_1168

27. Acetate-CoA ligase (ADP-forming), EC 6.2.1.13
   ATP + Coenzyme A + Propionate (n-C3:0) → ADP + Phosphate + Propanoyl-CoA  (cytosol)
   Genes: Echvi_1268

28. Propanoyl-CoA:NADP+ 2-oxidoreductase, EC 1.3.1.-, 1.3.1.84
   Nicotinamide adenine dinucleotide phosphate + Propanoyl-CoA ⇌ H+ + Nicotinamide adenine dinucleotide phosphate - reduced + Propenoyl-CoA  (cytosol)

29. Phosphate acetyltransferase, EC 2.3.1.222, 2.3.1.8
   Phosphate + Propanoyl-CoA → Coenzyme A + Propanoyl phosphate  (cytosol)

30. Altronate hydrolase, EC 4.2.1.7
   D-Altronate → 2-Dehydro-3-deoxy-D-gluconate + H2O  (cytosol)
   Genes: Echvi_3632

31. 2-dehydro-3-deoxygluconokinase, EC 2.7.1.178, 2.7.1.45
   2-Dehydro-3-deoxy-D-gluconate + ATP → 2-Dehydro-3-deoxy-D-gluconate 6-phosphate + ADP + H+  (cytosol)
   Genes: Echvi_3631

32. L-fucose isomerase, EC 5.3.1.3
   D Arabinose ⇌ D-Ribulose  (cytosol)
   Genes: Echvi_1274

33. L-arabinose isomerase, EC 5.3.1.4, 5.3.1.5
   L-Arabinose ⇌ L-Ribulose  (cytosol)
   Genes: Echvi_1879

34. L-ribulokinase (L-ribulose), EC 2.7.1.16
   ATP + L-Ribulose → ADP + H+ + L-Ribulose 5-phosphate  (cytosol)
   Genes: Echvi_0515

35. L-ribulose-phosphate 4-epimerase, EC 5.1.3.4
   L-Ribulose 5-phosphate ⇌ D-Xylulose 5-phosphate  (cytosol)
   Genes: Echvi_0503 or Echvi_3575

36. Arginine deiminase, EC 3.5.3.6
   L-Arginine + H2O → L-Citrulline + Ammonium  (cytosol)
   Genes: Echvi_0116

37. 3,5-cyclic-nucleotide phosphodiesterase
   Cyclic diguanosine monophosphate + H2O → 5-Phosphoguanylyl(3->5)guanosine + H+  (cytosol)
   Genes: Echvi_0046 or Echvi_0196 or Echvi_1089 or Echvi_2267 or Echvi_2534

38. 2,4-dihydroxyhept-2-ene-1,7-dioic acid aldolase, EC 4.1.2.52
   2,4-Dihydroxyhept-2-enedioate → Pyruvate + Succinic semialdehyde  (cytosol)

39. Deoxyribokinase, EC 2.7.1.15
   ATP + Deoxyribose → 2-Deoxy-D-ribose 5-phosphate + ADP + H+  (cytosol)
   Genes: Echvi_0156

40. Deoxyribose-phosphate aldolase, EC 4.1.2.4
   2-Deoxy-D-ribose 5-phosphate → Acetaldehyde + Glyceraldehyde 3-phosphate  (cytosol)
   Genes: Echvi_1588

41. Aldehyde dehydrogenase (acetaldehyde, NAD), EC 1.2.1.3, 1.2.1.5
   Acetaldehyde + H2O + Nicotinamide adenine dinucleotide → Acetate + 2 H+ + Nicotinamide adenine dinucleotide - reduced  (cytosol)
   Genes: Echvi_0481 or Echvi_0535 or Echvi_1497

42. Aldehyde dehydrogenase (acetaldehyde, NADP), EC 1.2.1.-, 1.2.1.4, 1.2.1.5
   Acetaldehyde + H2O + Nicotinamide adenine dinucleotide phosphate → Acetate + 2 H+ + Nicotinamide adenine dinucleotide phosphate - reduced  (cytosol)
   Genes: Echvi_0301 or Echvi_0481 or Echvi_1168 or Echvi_1497

43. D-fructose 1-phosphate phosphatase
   D-Fructose 1-phosphate + H2O → D-Fructose + Phosphate  (cytosol)
   Genes: Echvi_1915 or Echvi_2228

44. L-fucose isomerase, EC 5.3.1.3
   L-Fucose ⇌ L-fuculose  (cytosol)
   Genes: Echvi_1274

45. L-fuculokinase, EC 2.7.1.51
   ATP + L-fuculose → ADP + L-Fuculose 1-phosphate + H+  (cytosol)

46. Beta-fructofuranosidase, EC 3.2.1.26
   H2O + Sucrose 6-phosphate → D-Fructose + D-Glucose 6-phosphate  (cytosol)
   Genes: Echvi_2745

47. Phosphoglucomutase, EC 5.4.2.2, 5.4.2.5, 5.4.2.8
   D-Glucose 1-phosphate ⇌ D-Glucose 6-phosphate  (cytosol)
   Genes: Echvi_0844 or Echvi_1029 or Echvi_2228

48. Alpha,alpha-trehalose-phosphate synthase (UDP-forming), EC 2.4.1.15
   D-Glucose 6-phosphate + UDPglucose → H+ + Alpha,alpha'-Trehalose 6-phosphate + UDP  (cytosol)
   Genes: Echvi_2021

49. Trehalose-phosphatase, EC 3.1.3.12
   H2O + Alpha,alpha'-Trehalose 6-phosphate → Phosphate + Trehalose  (cytosol)
   Genes: Echvi_2021

50. Maltose trehalose isomerase, EC 5.4.99.16
   Trehalose ⇌ Maltose  (cytosol)

51. Fructose-1-phosphate kinase, EC 2.7.1.56
   ATP + D-Fructose 1-phosphate → ADP + D-Fructose 1,6-bisphosphate + H+  (cytosol)
   Genes: Echvi_0157

52. Galactarate dehydratase, EC 4.2.1.42
   D-Galactarate → 5-Dehydro-4-deoxy-D-glucarate + H2O  (cytosol)
   Genes: Echvi_2941

53. L-galactonate oxidoreductase, EC 1.1.1.
   L-Galactonate + Nicotinamide adenine dinucleotide → H+ + Nicotinamide adenine dinucleotide - reduced + D-Tagaturonate  (cytosol)
   Genes: Echvi_0507

54. Glucuronate isomerase (D-galacturonate), EC 5.3.1.12
   D-Galacturonate ⇌ D-Tagaturonate  (cytosol)
   Genes: Echvi_3072

55. Tagaturonate reductase, EC 1.1.1.58
   D-Altronate + Nicotinamide adenine dinucleotide ⇌ H+ + Nicotinamide adenine dinucleotide - reduced + D-Tagaturonate  (cytosol)
   Genes: Echvi_3071

56. Galactonate dehydratase, EC 4.2.1.140, 4.2.1.6
   D-Galactonate → 2-Dehydro-3-deoxy-D-galactonate + H2O  (cytosol)
   Genes: Echvi_3769

57. 2-dehydro-3-deoxygalactonokinase, EC 2.7.1.178, 2.7.1.58
   2-Dehydro-3-deoxy-D-galactonate + ATP → 2-Dehydro-3-deoxy-D-galactonate 6-phosphate + ADP + H+  (cytosol)

58. A-galactosidase (melibiose), EC 3.2.1.22
   H2O + Melibiose → D-Galactose + D-Glucose  (cytosol)
   Genes: Echvi_1571

59. Galactokinase, EC 2.7.1.6
   ATP + D-Galactose ⇌ ADP + Alpha-D-Galactose 1-phosphate + H+  (cytosol)
   Genes: Echvi_0696

60. UDPglucose--hexose-1-phosphate uridylyltransferase, EC 2.7.7.12
   Alpha-D-Galactose 1-phosphate + UDPglucose ⇌ D-Glucose 1-phosphate + UDPgalactose  (cytosol)
   Genes: Echvi_0695

61. Maltodextrin phosphorylase (maltoheptaose), EC 2.4.1.1
   Maltoheptaose + Phosphate ⇌ D-Glucose 1-phosphate + Maltohexaose  (cytosol)

62. Maltodextrin glucosidase (maltohexaose), EC 3.2.1.20
   H2O + Maltohexaose → D-Glucose + Maltopentaose  (cytosol)
   Genes: Echvi_1571

63. Maltodextrin glucosidase (maltopentaose), EC 3.2.1.20, 3.2.1.74
   H2O + Maltopentaose → D-Glucose + Maltotetraose  (cytosol)
   Genes: Echvi_1571

64. Maltodextrin glucosidase (maltotetraose)
   H2O + Maltotetraose → D-Glucose + Maltotriose  (cytosol)
   Genes: Echvi_1571

65. Maltodextrin glucosidase (maltotriose), EC 3.2.1.20
   H2O + Maltotriose → D-Glucose + Maltose  (cytosol)
   Genes: Echvi_1571 or Echvi_2842

66. UDPglucose 4-epimerase, EC 5.1.3.2
   UDPglucose ⇌ UDPgalactose  (cytosol)
   Genes: Echvi_0060 or Echvi_1149 or Echvi_1472 or Echvi_1612

67. Hydroxypyruvate isomerase, EC 5.3.1.22
   Hydroxypyruvate ⇌ 2-Hydroxy-3-oxopropanoate  (cytosol)
   Genes: Echvi_3107

68. Tartronate semialdehyde reductase, EC 1.1.1.60
   2-Hydroxy-3-oxopropanoate + H+ + Nicotinamide adenine dinucleotide - reduced ⇌ (R)-Glycerate + Nicotinamide adenine dinucleotide  (cytosol)

69. Hydroxypyruvate reductase (NADH), EC 1.1.1.26, 1.1.1.29, 1.1.1.81
   H+ + Hydroxypyruvate + Nicotinamide adenine dinucleotide - reduced → (R)-Glycerate + Nicotinamide adenine dinucleotide  (cytosol)
   Genes: Echvi_0181 or Echvi_3161 or Echvi_3471

70. Hydroxypyruvate reductase (NADPH), EC 1.1.1.79, 1.1.1.81
   H+ + Hydroxypyruvate + Nicotinamide adenine dinucleotide phosphate - reduced → (R)-Glycerate + Nicotinamide adenine dinucleotide phosphate  (cytosol)
   Genes: Echvi_3471

71. Ketoinositol reductase
   2-Inosose + H+ + Nicotinamide adenine dinucleotide phosphate - reduced → Myo-Inositol + Nicotinamide adenine dinucleotide phosphate  (cytosol)
   Genes: Echvi_2288 or Echvi_3098

72. Myo-Inositol:oxygen oxidoreductase, EC 1.13.99.1
   Myo-Inositol + O2 ⇌ D-Glucuronate + H2O + H+  (cytosol)
   Genes: Echvi_3389

73. Glucuronate isomerase (D-glucuronate), EC 5.3.1.12
   D-Glucuronate ⇌ D-Fructuronate  (cytosol)
   Genes: Echvi_3072

74. Mannonate oxidoreductase, EC 1.1.1.57
   D-Mannonate + Nicotinamide adenine dinucleotide ⇌ D-Fructuronate + H+ + Nicotinamide adenine dinucleotide - reduced  (cytosol)

75. B-galactosidase, EC 3.2.1.108, 3.2.1.23
   H2O + Lactose → D-Galactose + D-Glucose  (cytosol)
   Genes: Echvi_0485 or Echvi_1668 or Echvi_1669

76. B-galactosidase, EC 3.2.1.108, 3.2.1.23
   H2O + Lactose → D-Galactose + D-Glucose  (periplasm)
   Genes: Echvi_2491

77. 3-Methylbutanoyl-CoA:(acceptor) 2,3-oxidoreductase, EC 1.3.8.4, 1.3.8.7, 1.3.99.10
   Flavin adenine dinucleotide oxidized + Isovaleryl-CoA ⇌ 3-Methylbut-2-enoyl-CoA + Flavin adenine dinucleotide reduced  (cytosol)

78. 2-methylcitrate dehydratase, EC 4.2.1.79
   2-Methylcitrate → Cis-2-Methylaconitate + H2O  (cytosol)

79. 2-methylisocitrate dehydratase, EC 4.2.1.99
   Cis-2-Methylaconitate + H2O ⇌ Methylisocitrate  (cytosol)
   Genes: Echvi_4039

80. Maltodextrin glucosidase (maltoheptaose), EC 3.2.1.20
   H2O + Maltoheptaose → D-Glucose + Maltohexaose  (cytosol)
   Genes: Echvi_1571

81. Methylmalonyl-CoA mutase
   Succinyl-CoA → (S)-Methylmalonyl-CoA  (cytosol)
   Genes: Echvi_4683

82. Methylmalonyl-CoA decarboxylase, EC 4.1.1.41, 4.1.1.9
   H+ + (S)-Methylmalonyl-CoA → CO2 + Propanoyl-CoA  (cytosol)

83. Methylmalonyl-CoA epimerase, EC 5.1.99.1
   (R)-Methylmalonyl-CoA ⇌ (S)-Methylmalonyl-CoA  (cytosol)
   Genes: Echvi_0089

84. Methylmalonyl-CoA mutase, EC 5.4.99.2
   Succinyl-CoA → (R)-Methylmalonyl-CoA  (cytosol)
   Genes: Echvi_2441 or Echvi_4683

85. D-mannonate hydrolyase, EC 4.2.1.8
   D-Mannonate → 2-Dehydro-3-deoxy-D-gluconate + H2O  (cytosol)
   Genes: Echvi_3100

86. Ring 1,2-phenylacetyl-CoA epoxidase (NADPH)
   H+ + Nicotinamide adenine dinucleotide phosphate - reduced + O2 + Phenylacetyl-CoA → H2O + Nicotinamide adenine dinucleotide phosphate + Ring 1,2-epoxyphenylacetyl-CoA  (cytosol)
   Genes: Echvi_0363

87. Ring 1,2-epoxyphenylacetyl-CoA isomerase (oxepin-CoA forming)
   Ring 1,2-epoxyphenylacetyl-CoA ⇌ 2-oxepin-2(3H)-ylideneacetyl-CoA  (cytosol)
   Genes: Echvi_0069

88. Oxepin-CoA hydrolase/ 3-oxo-5,6-dehydrosuberyl-CoA semialdehyde dehydrogenase (NADP+)
   2-oxepin-2(3H)-ylideneacetyl-CoA + 2 H2O + Nicotinamide adenine dinucleotide phosphate → 3-oxo-5,6-dehydrosuberyl-CoA + 2 H+ + Nicotinamide adenine dinucleotide phosphate - reduced  (cytosol)
   Genes: Echvi_1684

89. 3-oxo-5,6-dehydrosuberyl-CoA thiolase, EC 2.3.1.223
   3-oxo-5,6-dehydrosuberyl-CoA + Coenzyme A → 2,3-dehydroadipyl-CoA + Acetyl-CoA  (cytosol)
   Genes: Echvi_0069

90. 2,3-dehydroadipyl-CoA hydratase, EC 4.2.1.17
   2,3-dehydroadipyl-CoA + H2O ⇌ (3S)-3-Hydroxyadipyl-CoA  (cytosol)

91. 3-hydroxyadipyl-CoA dehydrogenase (NAD+), EC 1.1.1.157, 1.1.1.35
   (3S)-3-Hydroxyadipyl-CoA + Nicotinamide adenine dinucleotide ⇌ H+ + Nicotinamide adenine dinucleotide - reduced + 3-Oxoadipyl-CoA  (cytosol)

92. Acetyl-CoA:hexanoate-CoA transferase, EC 2.8.3.8
   Acetyl-CoA + Hexanoate (n-C6:0) → Acetate + Hexanoyl-CoA (n-C6:0CoA)  (cytosol)
   Genes: Echvi_3271

93. Phosphofructokinase, EC 2.7.1.11, 2.7.1.144, 2.7.1.56
   ATP + D-Tagatose 6-phosphate → ADP + H+ + D-Tagatose 1,6-biphosphate  (cytosol)
   Genes: Echvi_2380 or Echvi_3160

94. Phosphoglycolate phosphatase, EC 3.1.3.18
   2-Phosphoglycolate + H2O → Glycolate + Phosphate  (cytosol)
   Genes: Echvi_1029

95. Glycolate oxidase
   Glycolate + Menaquinone 8 → Glyoxylate + Menaquinol 8  (cytosol)

96. Phosphomannomutase, EC 5.4.2.8
   D-Mannose 1-phosphate ⇌ D-Mannose 6-phosphate  (cytosol)
   Genes: Echvi_1178 or Echvi_2982

97. Mannose 6-phosphate phosphatase
   H2O + D-Mannose 6-phosphate → D-Mannose + Phosphate  (cytosol)
   Genes: Echvi_1915

98. Hexokinase (D-mannose:ATP), EC 2.7.1.1, 2.7.1.7
   ATP + D-Mannose → ADP + H+ + D-Mannose 6-phosphate  (cytosol)
   Genes: Echvi_3910

99. Ribose 1-phosphokinase
   ATP + Alpha-D-Ribose 1-phosphate → ADP + H+ + D-Ribose 1,5-bisphosphate  (cytosol)

100. Ribose-1,5-bisphosphokinase, EC 2.7.4.23
   ATP + D-Ribose 1,5-bisphosphate → ADP + 5-Phospho-alpha-D-ribose 1-diphosphate  (cytosol)

101. L-rhamnose isomerase, EC 5.3.1.14
   L-Rhamnose ⇌ L-Rhamnulose  (cytosol)
   Genes: Echvi_1573

102. Rhamnulokinase, EC 2.7.1.5
   ATP + L-Rhamnulose → ADP + H+ + L-Rhamnulose 1-phosphate  (cytosol)
   Genes: Echvi_1574

103. Ribulose-5-Phosphate Phosphatase
   H2O + D-Ribulose 5-phosphate → Phosphate + D-Ribulose  (cytosol)

104. Sucrose hydrolyzing enzyme, EC 2.4.1.10, 2.4.1.4, 2.4.1.9, 3.2.1.10, 3.2.1.20, 3.2.1.26, 3.2.1.48
   H2O + Sucrose → D-Fructose + D-Glucose  (cytosol)
   Genes: Echvi_2745

105. Ureidoglycolate dehydrogenase, EC 1.1.1.154, 1.1.1.350
   Nicotinamide adenine dinucleotide + (-)-Ureidoglycolate → H+ + Nicotinamide adenine dinucleotide - reduced + Oxalureate  (cytosol)

106. Acyl-CoA dehydrogenase (pentanoyl-CoA)
   Flavin adenine dinucleotide oxidized + Pentanoyl-CoA ⇌ Flavin adenine dinucleotide reduced + Pent-2-enoyl-CoA  (cytosol)
   Genes: Echvi_1212

107. Xylose isomerase, EC 5.3.1.5
   D-Xylose ⇌ D-Xylulose  (cytosol)
   Genes: Echvi_1876

108. Xylulokinase, EC 2.7.1.17
   ATP + D-Xylulose → ADP + H+ + D-Xylulose 5-phosphate  (cytosol)
   Genes: Echvi_0515 or Echvi_1236 or Echvi_1875

109. L-xylulokinase, EC 2.7.1.53
   ATP + L-Xylulose → ADP + H+ + L-Xylulose 5-phosphate  (cytosol)
   Genes: Echvi_0515

110. L-xylulose 5-phosphate 3-epimerase, EC 5.-.-.-, 5.1.3.22
   L-Xylulose 5-phosphate → L-Ribulose 5-phosphate  (cytosol)

111. 5-dehydro-D-gluconate reductase, EC 1.1.1.69
   5-Dehydro-D-gluconate + H+ + Nicotinamide adenine dinucleotide phosphate - reduced → D-Gluconate + Nicotinamide adenine dinucleotide phosphate  (cytosol)
   Genes: Echvi_4005

112. 5-keto-D-gluconate 5-reductase
   D-Gluconate + Nicotinamide adenine dinucleotide ⇌ 5-Dehydro-D-gluconate + H+ + Nicotinamide adenine dinucleotide - reduced  (cytosol)
   Genes: Echvi_4005

113. L-idonate 5-dehydrogenase, EC 1.1.1.264, 1.1.1.366
   5-Dehydro-D-gluconate + H+ + Nicotinamide adenine dinucleotide - reduced ⇌ L-Idonate + Nicotinamide adenine dinucleotide  (cytosol)

114. Gluconokinase, EC 2.7.1.12
   ATP + D-Gluconate → 6-Phospho-D-gluconate + ADP + H+  (cytosol)

115. Phosphogluconate phosphatase
   6-Phospho-D-gluconate + H2O → D-Gluconate + Phosphate  (cytosol)
   Genes: Echvi_2228

116. Ribose 5-phosphate phosphatase
   H2O + Alpha-D-Ribose 5-phosphate → Phosphate + D-Ribose  (cytosol)
   Genes: Echvi_1915 or Echvi_2228

117. Ribokinase, EC 2.7.1.15
   ATP + D-Ribose → ADP + H+ + Alpha-D-Ribose 5-phosphate  (cytosol)
   Genes: Echvi_0156

Subsystem: Alternate Carbon Metabolism